De Novo Triacylglycerol Biosynthesis TG(18:1(9Z)/18:2(9Z,12Z)/18:4(6Z,9Z,12Z,15Z)) (SMP0022375, PW023250)

Organism: Homo sapiens
Category: Metabolic

Summary:
A triglyceride (TG, triacylglycerol, TAG, or triacylglyceride) is an ester derived from glycerol and three fatty acids. Triglycerides are the main constituents of body fat in humans and other animals, as well as vegetable fat. They are also present in the blood to enable the bidirectional transference of adipose fat and blood glucose from the liver, and are a major component of human skin oils. (Wikipedia) De novo biosynthesis of triglycerides is also known as the phosphatidic acid pathway, and it is mainly associated with the liver and adipose tissue. All membrane-localized enzymes are coloured dark green in the image. First, dihydroxyacetone phosphate (or glycerone phosphate) from glycolysis is used by the cytosolic enzyme glycerol-3-phosphate dehydrogenase [NAD(+)] to synthesize sn-glycerol 3-phosphate. Second, the mitochondrial outer membrane enzyme glycerol-3-phosphate acyltransferase esterifies an acyl-group to the sn-1 position of sn-glycerol 3-phosphate to form 1-acyl-sn-glycerol 3-phosphate (lysophosphatidic acid or LPA). The next three steps are localized to the endoplasmic reticulum membrane. The enzyme 1-acyl-sn-glycerol-3-phosphate acyltransferase converts LPA into phosphatidic acid (1,2-diacyl-sn-glycerol 3-phosphate) by esterifying an acyl-group to the sn-2 position of the glycerol backbone. Next, magnesium-dependent phosphatidate phosphatase catalyzes the conversion of phosphatidic acid into diacylglycerol. Last, the enzyme diacylglycerol O-acyltransferase synthesizes triacylglycerol from diacylglycerol and a fatty acyl-CoA.

Proteins:
Glycerol-3-phosphate acyltransferase 1, mitochondrial (GPAM, Q9HCL2); Glycerol-3-phosphate dehydrogenase [NAD(+)], cytoplasmic (GPD1, P21695); 1-acyl-sn-glycerol-3-phosphate acyltransferase alpha (AGPAT1, Q99943); Diacylglycerol O-acyltransferase 1 (DGAT1, O75907); Phosphatidate phosphatase LPIN1 (LPIN1, Q14693)

Metabolites:
Coenzyme A; DG(18:1(9Z)/18:2(9Z,12Z)/0:0); Dihydroxyacetone phosphate; Glycerol 3-phosphate; Hydrogen Ion; LPA(18:1(9Z)/0:0); Linoleoyl-CoA; NAD; NADH; Oleoyl-CoA; PA(18:1(9Z)/18:2(9Z,12Z)); Phosphate; Stearidonoyl-CoA; TG(18:1(9Z)/18:2(9Z,12Z)/18:4(6Z,9Z,12Z,15Z)); Water

Steps:
1. NADH + Dihydroxyacetone phosphate + Hydrogen Ion => NAD + Glycerol 3-phosphate; enzyme: Glycerol-3-phosphate dehydrogenase [NAD(+)], cytoplasmic (GPD1)
2. Oleoyl-CoA + Glycerol 3-phosphate => Coenzyme A + LPA(18:1(9Z)/0:0); enzyme: Glycerol-3-phosphate acyltransferase 1, mitochondrial (GPAM)
3. Linoleoyl-CoA + LPA(18:1(9Z)/0:0) => Coenzyme A + PA(18:1(9Z)/18:2(9Z,12Z)); enzyme: 1-acyl-sn-glycerol-3-phosphate acyltransferase alpha (AGPAT1)
4. Water + PA(18:1(9Z)/18:2(9Z,12Z)) => DG(18:1(9Z)/18:2(9Z,12Z)/0:0) + Phosphate; enzyme: Phosphatidate phosphatase LPIN1 (LPIN1)
5. DG(18:1(9Z)/18:2(9Z,12Z)/0:0) + Stearidonoyl-CoA => Coenzyme A + TG(18:1(9Z)/18:2(9Z,12Z)/18:4(6Z,9Z,12Z,15Z)); enzyme: Diacylglycerol O-acyltransferase 1 (DGAT1)

Linked pathways:
Glycolysis via Dihydroxyacetone phosphate

References:
PMID 18238778, PMID 21873652, PMID 16214399, PMID 8944226, PMID 24549054, PMID 7772607, PMID 14702039, PMID 17974005